Chlorocyclohexane and chlorobenzene degradation in Clostridioides difficile 630
Subsystem of 272563.120 (emmamglass/PATHGENN), a genome-scale metabolic model of Clostridioides difficile 630. It holds 7 reactions and 4 genes.
The model file names no subsystems; reactions are grouped by the subsystem or pathway that their identifiers have in BiGG, VMH, KEGG or MetaCyc, so a group may be only a fragment of its pathway.
Gene identifiers with a prefix, such as cdf:CD630_17350, appear to be sequence matches in KEGG and can belong to other species.

- H2O + Chloroacetic acid <-> Cl- + H+ + Glycolate in the cytosol. Chloroacetic acid halidohydrolase (EC 3.8.1.2, 3.8.1.3), encoded by cdf:CD630_17350.
- 3-Chloro-cis,cis-muconate + H+ <-> Protoanemonin + CO2 + Cl- in the cytosol. rxn03691 (EC 5.5.1.1), encoded by psuu:Psuf_018500.
- Protoanemonin + H2O <-> cis-Acetylacrylate + H+ in the cytosol. Protoanemonin lactonohydrolase (EC 3.1.1.45), encoded by mgy:MGMSRv2__3679 or pla:Plav_2252.
- trans-4-Carboxymethylenebut-2-en-4-olide + H2O <-> Maleylacetate + H+ in the cytosol. 4-carboxymethylenebut-2-en-4-olide lactonohydrolase (EC 3.1.1.45), encoded by mgy:MGMSRv2__3679 or pla:Plav_2252.
- 4-Carboxymethylenebut-2-en-4-olide + H2O <-> H+ + Maleylacetate in the cytosol. 4-Carboxymethylenebut-2-en-4-olide lactonohydrolase (EC 3.1.1.45), encoded by mgy:MGMSRv2__3679 or pla:Plav_2252.
- 2,5-Dichloro-carboxymethylenebut-2-en-4-olide + H2O -> 2,5-Dichloro-4-oxohex-2-enedioate + H+ in the cytosol. 4-carboxymethylenebut-2-en-4-olide lactonohydrolase (EC 3.1.1.45), encoded by mgy:MGMSRv2__3679 or pla:Plav_2252.
- 2,3,5-Trichlorodienelactone + H2O -> 2,3,5-Trichloromaleylacetate + H+ in the cytosol. 2,3,5-trichlorodienelactone lactonohydrolase (EC 3.1.1.45), encoded by mgy:MGMSRv2__3679 or pla:Plav_2252.